778_or_mb1_mdr_rdr_dp_mb2_lib_bz_fix (JorgeAEP/JorgeEspejel_MasterThesis): Selenoamino acid metabolism
Organism: an organism or community that the file does not name
4 reactions and 4 genes.
The model file names no subsystems; reactions are grouped by the subsystem or pathway that their identifiers have in BiGG, VMH, KEGG or MetaCyc, so a group may be only a fragment of its pathway.

1. Selenate adenylyltransferase, EC 2.7.7.4
   ATP + H+ + Selenate => Adenylylselenate + Diphosphate  (cytosol)
   Genes: (CMBLPF_01129 and CMBLPF_05800) or (CMBLPF_05799 and CMBLPF_05800)
   MetaNetX MNXR104310

2. Adenylyl-selenate kinase, EC 2.7.1.25
   Adenylylselenate + ATP => 3'-Phosphoadenylylselenate + ADP + H+  (cytosol)
   Genes: CMBLPF_05799 and CMBLPF_05800
   MetaNetX MNXR95491

3. O3-Acetyl-L-serine acetate-lyase (adding hydrogen sulfide), cytosol, EC 2.5.1.47
   O-Acetyl-L-serine + Selenide => Acetate + Selenocysteine  (cytosol)
   KEGG R03601; MetaNetX MNXR95414

4. Selenocysteine lyase (nadph)
   Nicotinamide adenine dinucleotide phosphate - reduced + Selenocysteine => L-Alanine + Nicotinamide adenine dinucleotide phosphate + Selenide  (cytosol)
   Genes: CMBLPF_02236
   MetaNetX MNXR104313

Genes: CMBLPF_05799, CMBLPF_05800, CMBLPF_01129, CMBLPF_02236